# Cardiolipin Biosynthesis CL(18:4(6Z,9Z,12Z,15Z)/18:1(9Z)/18:4(6Z,9Z,12Z,15Z)/18:0) (SMP0297810)

Organism: Mus musculus
Category: Metabolite Pathway / Metabolic

## Summary
Cardiolipin (CL) is an important component of the inner mitochondrial membrane where it constitutes about 20% of the total lipid composition. It is essential for the optimal function of numerous enzymes that are involved in mitochondrial energy metabolism (Wikipedia). Cardiolipin biosynthesis occurs mainly in the mitochondria, but there also exists an alternative synthesis route for CDP-diacylglycerol that takes place in the endoplasmic reticulum. This second route may supplement this pathway. All membrane-localized enzymes are coloured dark green in the image. First, dihydroxyacetone phosphate (or glycerone phosphate) from glycolysis is used by the cytosolic enzyme glycerol-3-phosphate dehydrogenase [NAD(+)] to synthesize sn-glycerol 3-phosphate. Second, the mitochondrial outer membrane enzyme glycerol-3-phosphate acyltransferase esterifies an acyl-group to the sn-1 position of sn-glycerol 3-phosphate to form 1-acyl-sn-glycerol 3-phosphate (lysophosphatidic acid or LPA). Third, the enzyme 1-acyl-sn-glycerol-3-phosphate acyltransferase converts LPA into phosphatidic acid (PA or 1,2-diacyl-sn-glycerol 3-phosphate) by esterifying an acyl-group to the sn-2 position of the glycerol backbone. PA is then transferred to the inner mitochondrial membrane to continue cardiolipin synthesis. Fourth, magnesium-dependent phosphatidate cytidylyltransferase catalyzes the conversion of PA into CDP-diacylglycerol. Fifth, CDP-diacylglycerol--glycerol-3-phosphate 3-phosphatidyltransferase synthesizes phosphatidylglycerophosphate (PGP). Sixth, phosphatidylglycerophosphatase and protein-tyrosine phosphatase dephosphorylates PGP to form phosphatidylglycerol (PG). Last, cardiolipin synthase catalyzes the synthesis of cardiolipin by transferring a phosphatidyl group from a second CDP-diacylglycerol to PG. It requires a divalent metal cation cofactor.

## Reactions among these elements
1. Dihydroxyacetone phosphate + NADH => Glycerol 3-phosphate + NAD; catalyst: Glycerol-3-phosphate dehydrogenase [NAD(+)], cytoplasmic (Gpd1)
2. Stearidonoyl-CoA + Glycerol 3-phosphate => Coenzyme A + LysoPA(18:4(6Z,9Z,12Z,15Z)/0:0); catalyst: Glycerol-3-phosphate acyltransferase (Gpam)

## Proteins
Glycerol-3-phosphate dehydrogenase [NAD(+)], cytoplasmic (Gpd1, P13707); Glycerol-3-phosphate dehydrogenase [NAD(+)], cytoplasmic (Gpd1, Q5DTS5); 1-Acyl-sn-glycerol-3-phosphate acyltransferase epsilon (Agpat5, Q9D1E8); 1-acyl-sn-glycerol-3-phosphate acyltransferase epsilon (Agpat5, Q8CGN6); Phosphatidate cytidylyltransferase 2 (Cds2, Q99L43); Phosphatidate cytidylyltransferase 2 (Cds2, Q6NSU1); CDP-diacylglycerol--glycerol-3-phosphate 3-phosphatidyltransferase, mitochondrial (Pgs1, Q8BHF7); CDP-diacylglycerol--glycerol-3-phosphate 3-phosphatidyltransferase, mitochondrial (Pgs1, Q8R4R7); Phosphatidylglycerophosphatase and protein-tyrosine phosphatase 1 (Ptpmt1, Q66GT5); Phosphatidylglycerophosphatase and protein-tyrosine phosphatase 1 (Ptpmt1, Q9D622); Glycerol-3-phosphate acyltransferase; Cardiolipin synthase

## Genes in the diagram
Gpam, Crls1

## Metabolites
Coenzyme A; Cytidine monophosphate; Cytidine triphosphate; Dihydroxyacetone phosphate; Glycerol 3-phosphate; Hydrogen Ion; LysoPA(18:4(6Z,9Z,12Z,15Z)/0:0); NAD; NADH; Oleoyl-CoA; PA(18:4(6Z,9Z,12Z,15Z)/18:1(9Z)); PG(16:0/16:0); Phosphate; Pyrophosphate; Stearidonoyl-CoA; Water

## References
PMID 3027100, PMID 3755721, PMID 3015943, PMID 1721057, PMID 16682971, PMID 16141072